Nucleic acid degradation in Mus musculus
Subsystem of Mus musculus (cnapy-org/metabolic-pathway-maps), a genome-scale metabolic model of Mus musculus. It holds 9 reactions and 1 gene.

1. 3'-nucleotidase (AMP), lysosome, EC 3.1.3.6
   3'-AMP + H2O → Adenosine + Phosphate  (lysosome)
   Genes: Acp2

2. 5'-nucleotidase (UMP), lysosome, EC 3.1.3.5
   H2O + UMP → Phosphate + Uridine  (lysosome)
   Genes: Acp2

3. 5'-nucleotidase (dCMP), lysosomal, EC 3.1.3.5, 3.1.3.89
   DCMP + H2O → Deoxycytidine + Phosphate  (lysosome)
   Genes: Acp2

4. 5'-nucleotidase (CMP), lysosome, EC 3.1.3.5, 3.1.3.91
   CMP + H2O → Cytidine + Phosphate  (lysosome)
   Genes: Acp2

5. 5'-nucleotidase (dTMP), lysosomal, EC 3.1.3.35, 3.1.3.5, 3.1.3.89
   DTMP + H2O → Phosphate + Thymidine  (lysosome)
   Genes: Acp2

6. 5'-nucleotidase (dAMP), lysosome, EC 3.1.3.5, 3.1.3.89
   DAMP + H2O → Deoxyadenosine + Phosphate  (lysosome)
   Genes: Acp2

7. 5'-nucleotidase (AMP), lysosome, EC 3.1.3.5
   AMP + H2O → Adenosine + Phosphate  (lysosome)
   Genes: Acp2

8. 5'-nucleotidase (dGMP), lysosomal, EC 3.1.3.5, 3.1.3.89
   DGMP + H2O → Deoxyguanosine + Phosphate  (lysosome)
   Genes: Acp2

9. 5'-nucleotidase (GMP), lysosome, EC 3.1.3.5
   GMP + H2O → Guanosine + Phosphate  (lysosome)
   Genes: Acp2